D-galactose degradation I (Leloir pathway) in an organism or community that the file does not name
Subsystem of GCA_000297775.1 (dienerlab/2026_strain_course), a genome-scale metabolic model of an organism or community that the file does not name. It holds 8 reactions and 2 genes.

- UDP-glucose <=> UDP-galactose in the cytosol. UDPglucose 4-epimerase (EC 5.1.3.2), encoded by JH815514_1_118.
- UDP-N-acetylglucosamine <=> UDP-N-acetyl-D-galactosamine in the cytosol. UDP-N-acetyl-D-glucosamine 4-epimerase (EC 5.1.3.7), encoded by JH815514_1_118.
- Glucose-1-phosphate <=> D-glucose-6-phosphate in the cytosol. alpha-D-Glucose 1-phosphate 1,6-phosphomutase (EC 5.4.2.2), encoded by JH815514_1_109.
- Ribose 1-phosphate <=> ribose-5-phosphate in the cytosol. D-Ribose 1,5-phosphomutase (EC 5.4.2.2), encoded by JH815514_1_109.
- dTDPglucose <=> dTDP-galactose in the cytosol. dTDPglucose 4-epimerase (EC 5.1.3.2), encoded by JH815514_1_118.
- alpha-D-Hexose 1-phosphate <=> alpha-D-Hexose 6-phosphate in the cytosol. alpha-D-Hexose 1-phosphate 1,6-phosphomutase (EC 5.4.2.2), encoded by JH815514_1_109.
- Glucose-1-phosphate <=> beta-D-Glucose 6-phosphate in the cytosol. alpha-D-glucose 1,6-phosphomutase (EC 5.4.2.2), encoded by JH815514_1_109.
- Ribose 1-phosphate <=> alpha-D-Ribose 5-phosphate in the cytosol. D-Ribose 1,5-phosphomutase (EC 5.4.2.2), encoded by JH815514_1_109.